model_modified (SysBioChalmers/EnzymeConstrained_humanModels): Carnitine shuttle (endoplasmic reticular)
Organism: Homo sapiens
131 reactions and 5 genes.

1. HMR_2780, EC 2.3.1.7
   CoA + O-acetylcarnitine <-> acetyl-CoA + L-carnitine  (endoplasmic reticulum)
   Genes: CRAT
   Evidence: PMID 14598172, 2351134, 6361812, 8132483

2. HMR_2778
   L-carnitine [cytosol] + O-acetylcarnitine [endoplasmic reticulum] <-> L-carnitine [endoplasmic reticulum] + O-acetylcarnitine [cytosol]
   Genes: SLC22A5
   Evidence: PMID 14598172, 18406340, 6361812, 8132483, 1735445, 1988962, 2351134, 2355017, 7892212

3. HMR_2783
   L-carnitine [cytosol] + malonyl-carnitin [endoplasmic reticulum] <-> L-carnitine [endoplasmic reticulum] + malonyl-carnitin [cytosol]
   Genes: SLC25A20
   Evidence: PMID 14598172, 18406340, 6361812, 8132483, 1735445, 1988962, 2351134, 2355017, 7892212

4. HMR_2785, EC 2.3.1.7
   CoA + malonyl-carnitin <-> L-carnitine + malonyl-CoA  (endoplasmic reticulum)
   Genes: CRAT
   Evidence: PMID 1735445, 1988962, 2355017, 6361812, 7892212

5. HMR_2787
   dodecanoylcarnitine [endoplasmic reticulum] + L-carnitine [cytosol] <-> dodecanoylcarnitine [cytosol] + L-carnitine [endoplasmic reticulum]
   Genes: SLC22A5

6. HMR_2788, EC 2.3.1.7
   CoA + dodecanoylcarnitine <-> lauroyl-CoA + L-carnitine  (endoplasmic reticulum)
   Genes: CRAT

7. HMR_2789
   L-carnitine [cytosol] + tridecanoylcarnitine [endoplasmic reticulum] <-> L-carnitine [endoplasmic reticulum] + tridecanoylcarnitine [cytosol]
   Genes: SLC22A5

8. HMR_2790, EC 2.3.1.7
   CoA + tridecanoylcarnitine <-> L-carnitine + tridecanoyl-CoA  (endoplasmic reticulum)
   Genes: CRAT

9. HMR_2791
   L-carnitine [cytosol] + tetradecanoylcarnitine [endoplasmic reticulum] <-> L-carnitine [endoplasmic reticulum] + tetradecanoylcarnitine [cytosol]
   Genes: SLC22A5

10. HMR_2792, EC 2.3.1.7
   CoA + tetradecanoylcarnitine <-> L-carnitine + myristoyl-CoA  (endoplasmic reticulum)
   Genes: CRAT

11. HMR_2793
   L-carnitine [cytosol] + tetradecenoylcarnitine(5) [endoplasmic reticulum] <-> L-carnitine [endoplasmic reticulum] + tetradecenoylcarnitine(5) [cytosol]
   Genes: SLC22A5

12. HMR_2794, EC 2.3.1.7
   (9E)-tetradecenoyl-CoA + L-carnitine <-> CoA + tetradecenoylcarnitine(5)  (endoplasmic reticulum)
   Genes: CRAT

13. HMR_2795
   L-carnitine [cytosol] + tetradecenoylcarnitine(7) [endoplasmic reticulum] <-> L-carnitine [endoplasmic reticulum] + tetradecenoylcarnitine(7) [cytosol]
   Genes: SLC22A5

14. HMR_2796, EC 2.3.1.7
   (7Z)-tetradecenoyl-CoA + L-carnitine <-> CoA + tetradecenoylcarnitine(7)  (endoplasmic reticulum)
   Genes: CRAT

15. HMR_2797
   L-carnitine [cytosol] + tetradecenoylcarnitine(9) [endoplasmic reticulum] <-> L-carnitine [endoplasmic reticulum] + tetradecenoylcarnitine(9) [cytosol]
   Genes: SLC22A5

16. HMR_2798, EC 2.3.1.7
   5-tetradecenoyl-CoA + L-carnitine <-> CoA + tetradecenoylcarnitine(9)  (endoplasmic reticulum)
   Genes: CRAT

17. HMR_2799
   L-carnitine [cytosol] + pentadecanoylcarnitine [endoplasmic reticulum] <-> L-carnitine [endoplasmic reticulum] + pentadecanoylcarnitine [cytosol]
   Genes: SLC22A5

18. HMR_2800, EC 2.3.1.7
   CoA + pentadecanoylcarnitine <-> L-carnitine + pentadecanoyl-CoA  (endoplasmic reticulum)
   Genes: CRAT

19. HMR_2801
   L-carnitine [cytosol] + L-palmitoylcarnitine [endoplasmic reticulum] <-> L-carnitine [endoplasmic reticulum] + L-palmitoylcarnitine [cytosol]
   Genes: SLC22A5
   Evidence: PMID 14598172, 18406340, 6361812, 8132483, 1735445, 1988962, 2351134, 2355017, 7892212, 9399886

20. HMR_2803, EC 2.3.1.7
   CoA + L-palmitoylcarnitine <-> L-carnitine + palmitoyl-CoA  (endoplasmic reticulum)
   Genes: CRAT
   Evidence: PMID 1735445, 1988962, 2355017, 6361812, 7892212, 7711730

21. HMR_2805
   hexadecenoylcarnitine(9) [endoplasmic reticulum] + L-carnitine [cytosol] <-> hexadecenoylcarnitine(9) [cytosol] + L-carnitine [endoplasmic reticulum]
   Genes: SLC22A5

22. HMR_2806, EC 2.3.1.7
   7-hexadecenoyl-CoA + L-carnitine <-> CoA + hexadecenoylcarnitine(9)  (endoplasmic reticulum)
   Genes: CRAT

23. HMR_2807
   L-carnitine [cytosol] + palmitoleoyl-carnitine [endoplasmic reticulum] <-> L-carnitine [endoplasmic reticulum] + palmitoleoyl-carnitine [cytosol]
   Genes: SLC22A5
   Evidence: PMID 14598172, 18406340, 6361812, 8132483, 1735445, 1988962, 2351134, 2355017, 7892212

24. HMR_2809, EC 2.3.1.7
   CoA + palmitoleoyl-carnitine <-> L-carnitine + palmitoleoyl-CoA  (endoplasmic reticulum)
   Genes: CRAT
   Evidence: PMID 1735445, 1988962, 2355017, 6361812, 7892212

25. HMR_2811
   heptadecanoylcarnitine [endoplasmic reticulum] + L-carnitine [cytosol] <-> heptadecanoylcarnitine [cytosol] + L-carnitine [endoplasmic reticulum]
   Genes: SLC22A5

26. HMR_2812, EC 2.3.1.7
   CoA + heptadecanoylcarnitine <-> heptadecanoyl-CoA + L-carnitine  (endoplasmic reticulum)
   Genes: CRAT

27. HMR_2813
   heptadecenoylcarnitine(7) [endoplasmic reticulum] + L-carnitine [cytosol] <-> heptadecenoylcarnitine(7) [cytosol] + L-carnitine [endoplasmic reticulum]
   Genes: SLC22A5

28. HMR_2814, EC 2.3.1.7
   (10Z)-heptadecenoyl-CoA + L-carnitine <-> CoA + heptadecenoylcarnitine(7)  (endoplasmic reticulum)
   Genes: CRAT

29. HMR_2815
   heptadecenoylcarnitine(8) [endoplasmic reticulum] + L-carnitine [cytosol] <-> heptadecenoylcarnitine(8) [cytosol] + L-carnitine [endoplasmic reticulum]
   Genes: SLC22A5

30. HMR_2816, EC 2.3.1.7
   9-heptadecenoyl-CoA + L-carnitine <-> CoA + heptadecenoylcarnitine(8)  (endoplasmic reticulum)
   Genes: CRAT

31. HMR 2817
   L-carnitine [cytosol] + stearoylcarnitine [endoplasmic reticulum] <-> L-carnitine [endoplasmic reticulum] + stearoylcarnitine [cytosol]
   Genes: SLC22A5

32. Carnitine O-Acetyltransferase, EC 2.3.1.7
   CoA + stearoylcarnitine <-> L-carnitine + stearoyl-CoA  (endoplasmic reticulum)
   Genes: CRAT

33. HMR 2821
   L-carnitine [cytosol] + octadecenoylcarnitine(5) [endoplasmic reticulum] <-> L-carnitine [endoplasmic reticulum] + octadecenoylcarnitine(5) [cytosol]
   Genes: SLC22A5

34. HMR_2822, EC 2.3.1.7
   (13Z)-octadecenoyl-CoA + L-carnitine <-> CoA + octadecenoylcarnitine(5)  (endoplasmic reticulum)
   Genes: CRAT

35. HMR_2823
   L-carnitine [cytosol] + octadecenoylcarnitine(7) [endoplasmic reticulum] <-> L-carnitine [endoplasmic reticulum] + octadecenoylcarnitine(7) [cytosol]
   Genes: SLC22A5

36. HMR_2824, EC 2.3.1.7
   CoA + octadecenoylcarnitine(7) <-> cis-vaccenoyl-CoA + L-carnitine  (endoplasmic reticulum)
   Genes: CRAT

37. HMR_2825
   L-carnitine [endoplasmic reticulum] + L-oleoylcarnitine [cytosol] -> L-carnitine [cytosol] + L-oleoylcarnitine [endoplasmic reticulum]
   Genes: SLC22A5
   Evidence: PMID 14598172, 18406340, 6361812, 8132483, 1735445, 1988962, 2351134, 2355017, 7892212

38. HMR_2831
   L-carnitine [cytosol] + octadecenoylcarnitine(11) [endoplasmic reticulum] <-> L-carnitine [endoplasmic reticulum] + octadecenoylcarnitine(11) [cytosol]
   Genes: SLC22A5

39. Carnitine O-Acetyltransferase, EC 2.3.1.7
   CoA + L-oleoylcarnitine <-> L-carnitine + oleoyl-CoA  (endoplasmic reticulum)
   Genes: CRAT
   Evidence: PMID 1735445, 1988962, 2355017, 6361812, 7892212

40. HMR_2829
   (9E)-octadecenoylcarnitine [cytosol] + L-carnitine [endoplasmic reticulum] -> (9E)-octadecenoylcarnitine [endoplasmic reticulum] + L-carnitine [cytosol]
   Genes: SLC22A5

41. HMR_2830, EC 2.3.1.7
   (9E)-octadecenoylcarnitine + CoA -> (9E)-octadecenoyl-CoA + L-carnitine  (endoplasmic reticulum)
   Genes: CRAT

42. HMR_2832, EC 2.3.1.7
   (7Z)-octadecenoyl-CoA + L-carnitine <-> CoA + octadecenoylcarnitine(11)  (endoplasmic reticulum)
   Genes: CRAT

43. HMR_2833
   (6Z,9Z)-octadecadienoylcarnitine [cytosol] + L-carnitine [endoplasmic reticulum] -> (6Z,9Z)-octadecadienoylcarnitine [endoplasmic reticulum] + L-carnitine [cytosol]
   Genes: SLC22A5

44. HMR_2834, EC 2.3.1.7
   (6Z,9Z)-octadecadienoylcarnitine + CoA -> (6Z,9Z)-octadecadienoyl-CoA + L-carnitine  (endoplasmic reticulum)
   Genes: CRAT

45. HMR_2835
   L-carnitine [cytosol] + nonadecanoylcarnitine [endoplasmic reticulum] <-> L-carnitine [endoplasmic reticulum] + nonadecanoylcarnitine [cytosol]
   Genes: SLC22A5

46. HMR_2836, EC 2.3.1.7
   CoA + nonadecanoylcarnitine <-> L-carnitine + nonadecanoyl-CoA  (endoplasmic reticulum)
   Genes: CRAT

47. HMR_2837
   eicosanoylcarnitine [endoplasmic reticulum] + L-carnitine [cytosol] <-> eicosanoylcarnitine [cytosol] + L-carnitine [endoplasmic reticulum]
   Genes: SLC22A5

48. HMR_2838, EC 2.3.1.7
   CoA + eicosanoylcarnitine <-> eicosanoyl-CoA + L-carnitine  (endoplasmic reticulum)
   Genes: CRAT

49. HMR_2839
   eicosenoylcarnitine(9) [endoplasmic reticulum] + L-carnitine [cytosol] <-> eicosenoylcarnitine(9) [cytosol] + L-carnitine [endoplasmic reticulum]
   Genes: SLC22A5

50. HMR_2840, EC 2.3.1.7
   (11Z)-eicosenoyl-CoA + L-carnitine <-> CoA + eicosenoylcarnitine(9)  (endoplasmic reticulum)
   Genes: CRAT

51. HMR_2841
   eicosenoylcarnitine(11) [endoplasmic reticulum] + L-carnitine [cytosol] <-> eicosenoylcarnitine(11) [cytosol] + L-carnitine [endoplasmic reticulum]
   Genes: SLC22A5

52. HMR_2842, EC 2.3.1.7
   9-eicosenoyl-CoA + L-carnitine <-> CoA + eicosenoylcarnitine(11)  (endoplasmic reticulum)
   Genes: CRAT

53. HMR_2843
   eicosenoylcarnitine(7) [endoplasmic reticulum] + L-carnitine [cytosol] <-> eicosenoylcarnitine(7) [cytosol] + L-carnitine [endoplasmic reticulum]
   Genes: SLC22A5

54. HMR_2844, EC 2.3.1.7
   (13Z)-eicosenoyl-CoA + L-carnitine <-> CoA + eicosenoylcarnitine(7)  (endoplasmic reticulum)
   Genes: CRAT

55. HMR_2845
   (8Z,11Z)-eicosadienoylcarnitine [cytosol] + L-carnitine [endoplasmic reticulum] <-> (8Z,11Z)-eicosadienoylcarnitine [endoplasmic reticulum] + L-carnitine [cytosol]
   Genes: SLC22A5

56. HMR_2846, EC 2.3.1.7
   (8Z,11Z)-eicosadienoyl-CoA + L-carnitine <-> (8Z,11Z)-eicosadienoylcarnitine + CoA  (endoplasmic reticulum)
   Genes: CRAT

57. HMR_2847
   (5Z,8Z,11Z)-eicosatrienoylcarnitine [cytosol] + L-carnitine [endoplasmic reticulum] <-> (5Z,8Z,11Z)-eicosatrienoylcarnitine [endoplasmic reticulum] + L-carnitine [cytosol]
   Genes: SLC22A5

58. HMR_2848, EC 2.3.1.7
   (5Z,8Z,11Z)-eicosatrienoyl-CoA + L-carnitine <-> (5Z,8Z,11Z)-eicosatrienoylcarnitine + CoA  (endoplasmic reticulum)
   Genes: CRAT

59. HMR_2849
   heneicosanoylcarnitine [endoplasmic reticulum] + L-carnitine [cytosol] <-> heneicosanoylcarnitine [cytosol] + L-carnitine [endoplasmic reticulum]
   Genes: SLC22A5

60. HMR_2850, EC 2.3.1.7
   CoA + heneicosanoylcarnitine <-> heneicosanoyl-CoA + L-carnitine  (endoplasmic reticulum)
   Genes: CRAT

61. HMR 2851
   docosanoylcarnitine [endoplasmic reticulum] + L-carnitine [cytosol] <-> docosanoylcarnitine [cytosol] + L-carnitine [endoplasmic reticulum]
   Genes: SLC22A5

62. Carnitine O-Acetyltransferase, EC 2.3.1.7
   CoA + docosanoylcarnitine <-> docosanoyl-CoA + L-carnitine  (endoplasmic reticulum)
   Genes: CRAT

63. HMR_2853
   docosenoylcarnitine [endoplasmic reticulum] + L-carnitine [cytosol] <-> docosenoylcarnitine [cytosol] + L-carnitine [endoplasmic reticulum]
   Genes: SLC22A5

64. HMR_2854, EC 2.3.1.7
   (13Z)-docosenoyl-CoA + L-carnitine <-> CoA + docosenoylcarnitine  (endoplasmic reticulum)
   Genes: CRAT

65. HMR_2855
   docosenoylcarnitine(11) [endoplasmic reticulum] + L-carnitine [cytosol] <-> docosenoylcarnitine(11) [cytosol] + L-carnitine [endoplasmic reticulum]
   Genes: SLC22A5

66. HMR_2856, EC 2.3.1.7
   (11Z)-docosenoyl-CoA + L-carnitine <-> CoA + docosenoylcarnitine(11)  (endoplasmic reticulum)
   Genes: CRAT

67. HMR 2857
   L-carnitine [cytosol] + octadecatrienoylcarnitine [endoplasmic reticulum] <-> L-carnitine [endoplasmic reticulum] + octadecatrienoylcarnitine [cytosol]
   Genes: SLC22A5

68. Carnitine O-Acetyltransferase, EC 2.3.1.7
   CoA + octadecatrienoylcarnitine <-> L-carnitine + linolenoyl-CoA  (endoplasmic reticulum)
   Genes: CRAT

69. HMR 2861
   (6Z,9Z,12Z,15Z)-octadecatetraenoylcarnitine [cytosol] + L-carnitine [endoplasmic reticulum] <-> (6Z,9Z,12Z,15Z)-octadecatetraenoylcarnitine [endoplasmic reticulum] + L-carnitine [cytosol]
   Genes: SLC22A5

70. Carnitine O-Acetyltransferase, EC 2.3.1.7
   (6Z,9Z,12Z,15Z)-octadecatetraenoyl-CoA + L-carnitine <-> (6Z,9Z,12Z,15Z)-octadecatetraenoylcarnitine + CoA  (endoplasmic reticulum)
   Genes: CRAT

71. HMR_2863
   (8Z,11Z,14Z,17Z)-eicosatetraenoylcarnitine [cytosol] + L-carnitine [endoplasmic reticulum] <-> (8Z,11Z,14Z,17Z)-eicosatetraenoylcarnitine [endoplasmic reticulum] + L-carnitine [cytosol]
   Genes: SLC22A5

72. HMR_2864, EC 2.3.1.7
   (8Z,11Z,14Z,17Z)-eicosatetraenoyl-CoA + L-carnitine <-> (8Z,11Z,14Z,17Z)-eicosatetraenoylcarnitine + CoA  (endoplasmic reticulum)
   Genes: CRAT

73. HMR 2865
   (5Z,8Z,11Z,14Z,17Z)-eicosapentaenoylcarnitine [cytosol] + L-carnitine [endoplasmic reticulum] <-> (5Z,8Z,11Z,14Z,17Z)-eicosapentaenoylcarnitine [endoplasmic reticulum] + L-carnitine [cytosol]
   Genes: SLC22A5

74. Carnitine O-Acetyltransferase, EC 2.3.1.7
   (5Z,8Z,11Z,14Z,17Z)-eicosapentaenoyl-CoA + L-carnitine <-> (5Z,8Z,11Z,14Z,17Z)-eicosapentaenoylcarnitine + CoA  (endoplasmic reticulum)
   Genes: CRAT

75. HMR_2867
   (7Z,10Z,13Z,16Z,19Z)-docosapentaenoylcarnitine [cytosol] + L-carnitine [endoplasmic reticulum] <-> (7Z,10Z,13Z,16Z,19Z)-docosapentaenoylcarnitine [endoplasmic reticulum] + L-carnitine [cytosol]
   Genes: SLC22A5

76. HMR_2868, EC 2.3.1.7
   (7Z,10Z,13Z,16Z,19Z)-docosapentaenoyl-CoA + L-carnitine <-> (7Z,10Z,13Z,16Z,19Z)-docosapentaenoylcarnitine + CoA  (endoplasmic reticulum)
   Genes: CRAT

77. HMR_2869
   docosahexaenoylcarnitine [endoplasmic reticulum] + L-carnitine [cytosol] <-> docosahexaenoylcarnitine [cytosol] + L-carnitine [endoplasmic reticulum]
   Genes: SLC22A5

78. HMR_2870, EC 2.3.1.7
   (4Z,7Z,10Z,13Z,16Z,19Z)-docosahexaenoyl-CoA + L-carnitine <-> CoA + docosahexaenoylcarnitine  (endoplasmic reticulum)
   Genes: CRAT

79. HMR_2871
   (11Z,14Z,17Z)-eicosatrienoylcarnitine [cytosol] + L-carnitine [endoplasmic reticulum] <-> (11Z,14Z,17Z)-eicosatrienoylcarnitine [endoplasmic reticulum] + L-carnitine [cytosol]
   Genes: SLC22A5

80. HMR_2872, EC 2.3.1.7
   (11Z,14Z,17Z)-eicosatrienoyl-CoA + L-carnitine <-> (11Z,14Z,17Z)-eicosatrienoylcarnitine + CoA  (endoplasmic reticulum)
   Genes: CRAT

81. HMR_2873
   13,16,19-docosatrienoylcarnitine [cytosol] + L-carnitine [endoplasmic reticulum] <-> 13,16,19-docosatrienoylcarnitine [endoplasmic reticulum] + L-carnitine [cytosol]
   Genes: SLC22A5

82. HMR_2874, EC 2.3.1.7
   13,16,19-docosatrienoyl-CoA + L-carnitine <-> 13,16,19-docosatrienoylcarnitine + CoA  (endoplasmic reticulum)
   Genes: CRAT

83. HMR_2875
   10,13,16,19-docosatetraenoylcarnitine [cytosol] + L-carnitine [endoplasmic reticulum] <-> 10,13,16,19-docosatetraenoylcarnitine [endoplasmic reticulum] + L-carnitine [cytosol]
   Genes: SLC22A5

84. HMR_2876, EC 2.3.1.7
   10,13,16,19-docosatetraenoyl-CoA + L-carnitine <-> 10,13,16,19-docosatetraenoylcarnitine + CoA  (endoplasmic reticulum)
   Genes: CRAT

85. HMR_2878
   12,15,18,21-tetracosatetraenoylcarnitine [cytosol] + L-carnitine [endoplasmic reticulum] <-> 12,15,18,21-tetracosatetraenoylcarnitine [endoplasmic reticulum] + L-carnitine [cytosol]
   Genes: SLC22A5

86. HMR_2879, EC 2.3.1.7
   12,15,18,21-tetracosatetraenoyl-CoA + L-carnitine <-> 12,15,18,21-tetracosatetraenoylcarnitine + CoA  (endoplasmic reticulum)
   Genes: CRAT

87. HMR_2880
   L-carnitine [cytosol] + linoleic-carnitine [endoplasmic reticulum] <-> L-carnitine [endoplasmic reticulum] + linoleic-carnitine [cytosol]
   Genes: SLC22A5

88. HMR_2882, EC 2.3.1.7
   CoA + linoleic-carnitine <-> L-carnitine + linoleoyl-CoA  (endoplasmic reticulum)
   Genes: CRAT

89. HMR 2884
   gamma-linolenoylcarnitine [endoplasmic reticulum] + L-carnitine [cytosol] <-> gamma-linolenoylcarnitine [cytosol] + L-carnitine [endoplasmic reticulum]
   Genes: SLC22A5

90. Carnitine O-Acetyltransferase, EC 2.3.1.7
   CoA + gamma-linolenoylcarnitine <-> gamma-linolenoyl-CoA + L-carnitine  (endoplasmic reticulum)
   Genes: CRAT

91. HMR 2888
   eicosatrienoylcarnitine [endoplasmic reticulum] + L-carnitine [cytosol] <-> eicosatrienoylcarnitine [cytosol] + L-carnitine [endoplasmic reticulum]
   Genes: SLC22A5

92. Carnitine O-Acetyltransferase, EC 2.3.1.7
   CoA + eicosatrienoylcarnitine <-> dihomo-gamma-linolenoyl-CoA + L-carnitine  (endoplasmic reticulum)
   Genes: CRAT

93. HMR_2892
   arachidonyl-carnitine [endoplasmic reticulum] + L-carnitine [cytosol] <-> arachidonyl-carnitine [cytosol] + L-carnitine [endoplasmic reticulum]
   Genes: SLC22A5

94. HMR_2894, EC 2.3.1.7
   arachidonyl-carnitine + CoA <-> arachidonyl-CoA + L-carnitine  (endoplasmic reticulum)
   Genes: CRAT

95. HMR_2896
   L-carnitine [cytosol] + ocosatetraenoylcarnitine [endoplasmic reticulum] <-> L-carnitine [endoplasmic reticulum] + ocosatetraenoylcarnitine [cytosol]
   Genes: SLC22A5

96. HMR_2897, EC 2.3.1.7
   (7Z,10Z,13Z,16Z)-docosatetraenoyl-CoA + L-carnitine <-> CoA + ocosatetraenoylcarnitine  (endoplasmic reticulum)
   Genes: CRAT

97. HMR_2898
   (4Z,7Z,10Z,13Z,16Z)-docosapentaenoylcarnitine [cytosol] + L-carnitine [endoplasmic reticulum] <-> (4Z,7Z,10Z,13Z,16Z)-docosapentaenoylcarnitine [endoplasmic reticulum] + L-carnitine [cytosol]
   Genes: SLC22A5

98. HMR_2899, EC 2.3.1.7
   (4Z,7Z,10Z,13Z,16Z)-docosapentaenoyl-CoA + L-carnitine <-> (4Z,7Z,10Z,13Z,16Z)-docosapentaenoylcarnitine + CoA  (endoplasmic reticulum)
   Genes: CRAT

99. HMR_2900
   eicosadienoylcarnitine [endoplasmic reticulum] + L-carnitine [cytosol] <-> eicosadienoylcarnitine [cytosol] + L-carnitine [endoplasmic reticulum]
   Genes: SLC22A5

100. HMR_2901, EC 2.3.1.7
   (11Z,14Z)-eicosadienoyl-CoA + L-carnitine <-> CoA + eicosadienoylcarnitine  (endoplasmic reticulum)
   Genes: CRAT

101. HMR_2902
   (13Z,16Z)-docosadienoylcarnitine [cytosol] + L-carnitine [endoplasmic reticulum] <-> (13Z,16Z)-docosadienoylcarnitine [endoplasmic reticulum] + L-carnitine [cytosol]
   Genes: SLC22A5

102. HMR_2903, EC 2.3.1.7
   (13Z,16Z)-docosadienoyl-CoA + L-carnitine <-> (13Z,16Z)-docosadienoylcarnitine + CoA + H+  (endoplasmic reticulum)
   Genes: CRAT

103. HMR_2904
   10,13,16-docosatrienoylcarnitine [cytosol] + L-carnitine [endoplasmic reticulum] <-> 10,13,16-docosatrienoylcarnitine [endoplasmic reticulum] + L-carnitine [cytosol]
   Genes: SLC22A5

104. HMR_2905, EC 2.3.1.7
   10,13,16-docosatrienoyl-CoA + L-carnitine <-> 10,13,16-docosatrienoylcarnitine + CoA  (endoplasmic reticulum)
   Genes: CRAT

105. HMR_2906, EC 2.3.1.21
   CoA + tricosanoylcarnitine <-> L-carnitine + tricosanoyl-CoA  (cytosol)
   Genes: CPT1A or CPT1B

106. HMR_2907
   L-carnitine [cytosol] + tricosanoylcarnitine [endoplasmic reticulum] <-> L-carnitine [endoplasmic reticulum] + tricosanoylcarnitine [cytosol]
   Genes: SLC22A5

107. HMR_2908, EC 2.3.1.7
   CoA + tricosanoylcarnitine <-> L-carnitine + tricosanoyl-CoA  (endoplasmic reticulum)
   Genes: CRAT

108. HMR_2910
   L-carnitine [cytosol] + tetracosanoylcarnitine [endoplasmic reticulum] <-> L-carnitine [endoplasmic reticulum] + tetracosanoylcarnitine [cytosol]
   Genes: SLC22A5

109. HMR_2911, EC 2.3.1.7
   CoA + tetracosanoylcarnitine <-> L-carnitine + tetracosanoyl-CoA  (endoplasmic reticulum)
   Genes: CRAT

110. HMR_2913
   (15Z)-tetracosenoylcarnitine [cytosol] + L-carnitine [endoplasmic reticulum] <-> (15Z)-tetracosenoylcarnitine [endoplasmic reticulum] + L-carnitine [cytosol]
   Genes: SLC22A5

111. HMR_2914, EC 2.3.1.7
   (15Z)-tetracosenoyl-CoA + L-carnitine <-> (15Z)-tetracosenoylcarnitine + CoA  (endoplasmic reticulum)
   Genes: CRAT

112. HMR_2909, EC 2.3.1.21
   CoA + tetracosanoylcarnitine <-> L-carnitine + tetracosanoyl-CoA  (cytosol)
   Genes: CPT1A or CPT1B

113. HMR_2912, EC 2.3.1.21
   (15Z)-tetracosenoyl-CoA + L-carnitine <-> (15Z)-tetracosenoylcarnitine + CoA  (cytosol)
   Genes: CPT1A or CPT1B

114. HMR_2915, EC 2.3.1.21
   CoA + hexacosanoylcarnitine <-> hexacosanoyl-CoA + L-carnitine  (cytosol)
   Genes: CPT1A or CPT1B

115. HMR_2916
   hexacosanoylcarnitine [endoplasmic reticulum] + L-carnitine [cytosol] <-> hexacosanoylcarnitine [cytosol] + L-carnitine [endoplasmic reticulum]
   Genes: SLC22A5

116. HMR_2917, EC 2.3.1.7
   CoA + hexacosanoylcarnitine <-> hexacosanoyl-CoA + L-carnitine  (endoplasmic reticulum)
   Genes: CRAT

117. HMR_2919
   hexacosenoylcarnitine [endoplasmic reticulum] + L-carnitine [cytosol] <-> hexacosenoylcarnitine [cytosol] + L-carnitine [endoplasmic reticulum]
   Genes: SLC22A5

118. HMR_2918, EC 2.3.1.21
   CoA + hexacosenoylcarnitine <-> hexacosenoyl-CoA + L-carnitine  (cytosol)
   Genes: CPT1A or CPT1B

119. HMR_2921, EC 2.3.1.21
   (9Z,12Z,15Z,18Z,21Z)-tetracosapentaenoyl-CoA + L-carnitine <-> (9Z,12Z,15Z,18Z,21Z)-tetracosapentaenoylcarnitine + CoA  (cytosol)
   Genes: CPT1A or CPT1B

120. HMR_2922
   (9Z,12Z,15Z,18Z,21Z)-tetracosapentaenoylcarnitine [cytosol] + L-carnitine [endoplasmic reticulum] <-> (9Z,12Z,15Z,18Z,21Z)-tetracosapentaenoylcarnitine [endoplasmic reticulum] + L-carnitine [cytosol]
   Genes: SLC22A5

121. HMR_2923, EC 2.3.1.7
   (9Z,12Z,15Z,18Z,21Z)-tetracosapentaenoyl-CoA + L-carnitine <-> (9Z,12Z,15Z,18Z,21Z)-tetracosapentaenoylcarnitine + CoA  (endoplasmic reticulum)
   Genes: CRAT

122. HMR_2924, EC 2.3.1.21
   (9Z,12Z,15Z,18Z)-tetracosatetraenoyl-CoA + L-carnitine <-> (9Z,12Z,15Z,18Z)-tetracosatetraenoylcarnitine + CoA  (cytosol)
   Genes: CPT1A or CPT1B

123. HMR_2925
   (9Z,12Z,15Z,18Z)-tetracosatetraenoylcarnitine [cytosol] + L-carnitine [endoplasmic reticulum] <-> (9Z,12Z,15Z,18Z)-tetracosatetraenoylcarnitine [endoplasmic reticulum] + L-carnitine [cytosol]
   Genes: SLC22A5

124. HMR_2926, EC 2.3.1.7
   (9Z,12Z,15Z,18Z)-tetracosatetraenoyl-CoA + L-carnitine <-> (9Z,12Z,15Z,18Z)-tetracosatetraenoylcarnitine + CoA  (endoplasmic reticulum)
   Genes: CRAT

125. HMR_2927, EC 2.3.1.21
   (6Z,9Z,12Z,15Z,18Z)-tetracosapentaenoyl-CoA + L-carnitine <-> (6Z,9Z,12Z,15Z,18Z)-tetracosapentaenoylcarnitine + CoA  (cytosol)
   Genes: CPT1A or CPT1B

126. HMR_2928
   (6Z,9Z,12Z,15Z,18Z)-tetracosapentaenoylcarnitine [cytosol] + L-carnitine [endoplasmic reticulum] <-> (6Z,9Z,12Z,15Z,18Z)-tetracosapentaenoylcarnitine [endoplasmic reticulum] + L-carnitine [cytosol]
   Genes: SLC22A5

127. HMR_2929, EC 2.3.1.7
   (6Z,9Z,12Z,15Z,18Z)-tetracosapentaenoyl-CoA + L-carnitine <-> (6Z,9Z,12Z,15Z,18Z)-tetracosapentaenoylcarnitine + CoA  (endoplasmic reticulum)
   Genes: CRAT

128. HMR_2930, EC 2.3.1.21
   (6Z,9Z,12Z,15Z,18Z,21Z)-tetracosahexaenoyl-CoA + L-carnitine <-> (6Z,9Z,12Z,15Z,18Z,21Z)-tetracosahexaenoylcarnitine + CoA  (cytosol)
   Genes: CPT1A or CPT1B

129. HMR_2931
   (6Z,9Z,12Z,15Z,18Z,21Z)-tetracosahexaenoylcarnitine [cytosol] + L-carnitine [endoplasmic reticulum] <-> (6Z,9Z,12Z,15Z,18Z,21Z)-tetracosahexaenoylcarnitine [endoplasmic reticulum] + L-carnitine [cytosol]
   Genes: SLC22A5

130. HMR_2932, EC 2.3.1.7
   (6Z,9Z,12Z,15Z,18Z,21Z)-tetracosahexaenoyl-CoA + L-carnitine <-> (6Z,9Z,12Z,15Z,18Z,21Z)-tetracosahexaenoylcarnitine + CoA  (endoplasmic reticulum)
   Genes: CRAT

131. HMR_2920, EC 2.3.1.7
   CoA + hexacosenoylcarnitine <-> hexacosenoyl-CoA + L-carnitine  (endoplasmic reticulum)
   Genes: CRAT